Biosynthesis of nucleotide sugars - Neopusillimonas aromaticivorans
KEGG pathway narm01250
Organism: Neopusillimonas aromaticivorans (Prokaryotes > Bacteria > Betaproteobacteria > Neopusillimonas)
Genes are placed on KEGG's reference pathway by orthology. The organism may not use every step.
Only part of this genome's gene assignments is listed here.
Class: Pathway map

UDP-MurNAc biosynthesis, Fru-6P => UDP-MurNAc (module M00995, complete in this genome):
1. D-Fructose 6-phosphate => D-Glucosamine 6-phosphate. L-Glutamine + D-Fructose 6-phosphate <=> L-Glutamate + D-Glucosamine 6-phosphate (R00768, EC 2.6.1.16). Catalysed by glutamine---fructose-6-phosphate transaminase (isomerizing): glmS (N7E01_06765).
2. D-Glucosamine 6-phosphate => alpha-D-Glucosamine 1-phosphate. alpha-D-Glucosamine 1-phosphate <=> D-Glucosamine 6-phosphate (R02060, EC 5.4.2.10). Catalysed by phosphoglucosamine mutase: glmM (N7E01_02845).
3. alpha-D-Glucosamine 1-phosphate => N-Acetyl-alpha-D-glucosamine 1-phosphate. Acetyl-CoA + alpha-D-Glucosamine 1-phosphate <=> CoA + N-Acetyl-alpha-D-glucosamine 1-phosphate (R05332, EC 2.3.1.157). Catalysed by bifunctional UDP-N-acetylglucosamine pyrophosphorylase / glucosamine-1-phosphate N-acetyltransferase: glmU (N7E01_06785).
4. N-Acetyl-alpha-D-glucosamine 1-phosphate => UDP-N-acetyl-alpha-D-glucosamine. UTP + N-Acetyl-alpha-D-glucosamine 1-phosphate <=> Diphosphate + UDP-N-acetyl-alpha-D-glucosamine (R00416, EC 2.7.7.23). Catalysed by bifunctional UDP-N-acetylglucosamine pyrophosphorylase / glucosamine-1-phosphate N-acetyltransferase: glmU.
5. UDP-N-acetyl-alpha-D-glucosamine => UDP-N-acetyl-3-(1-carboxyvinyl)-D-glucosamine. Phosphoenolpyruvate + UDP-N-acetyl-alpha-D-glucosamine <=> UDP-N-acetyl-3-(1-carboxyvinyl)-D-glucosamine + Orthophosphate (R00660, EC 2.5.1.7). Catalysed by UDP-N-acetylglucosamine 1-carboxyvinyltransferase: murA (N7E01_07070).
6. UDP-N-acetyl-3-(1-carboxyvinyl)-D-glucosamine => UDP-N-acetylmuramate. UDP-N-acetylmuramate + NAD+ <=> UDP-N-acetyl-3-(1-carboxyvinyl)-D-glucosamine + NADH + H+ (R03191, EC 1.3.1.98). Catalysed by UDP-N-acetylmuramate dehydrogenase: murB (N7E01_12710). Alternatively: UDP-N-acetylmuramate + NADP+ <=> UDP-N-acetyl-3-(1-carboxyvinyl)-D-glucosamine + NADPH + H+ (R03192, EC 1.3.1.98). Catalysed by UDP-N-acetylmuramate dehydrogenase: murB.

UDP-GalNAcA biosynthesis, UDP-GlcNAc => UDP-GalNAcA (module M01036, complete in this genome):
1. UDP-N-acetyl-alpha-D-glucosamine => UDP-N-acetyl-2-amino-2-deoxy-D-glucuronate. UDP-N-acetyl-alpha-D-glucosamine + 2 NAD+ + H2O <=> UDP-N-acetyl-2-amino-2-deoxy-D-glucuronate + 2 NADH + 2 H+ (R00421, EC 1.1.1.136). Catalysed by UDP-N-acetyl-D-glucosamine/UDP-N-acetyl-D-galactosamine dehydrogenase: tviB (N7E01_03825).
2. UDP-N-acetyl-2-amino-2-deoxy-D-glucuronate <=> UDP-N-acetyl-D-galactosaminuronic acid (R08706, EC 5.1.3.45). Catalysed by UDP-N-acetylglucosamine/UDP-N-acetyl-alpha-D-glucosaminouronate 4-epimerase: N7E01_03820.
3. From the substrate of step 1: UDP-N-acetyl-alpha-D-glucosamine <=> UDP-N-acetyl-D-galactosamine (R00418, EC 5.1.3.7). Catalysed by UDP-N-acetylglucosamine/UDP-N-acetyl-alpha-D-glucosaminouronate 4-epimerase: N7E01_03820.
4. UDP-N-acetyl-D-galactosamine => UDP-N-acetyl-D-galactosaminuronic acid. UDP-N-acetyl-D-galactosamine + 2 NAD+ + H2O <=> UDP-N-acetyl-D-galactosaminuronic acid + 2 NADH + 2 H+ (R06894, EC 1.1.1.-). Catalysed by UDP-N-acetyl-D-glucosamine/UDP-N-acetyl-D-galactosamine dehydrogenase: tviB.

ADP-LDmanHep biosynthesis, sedoheptulose-7P => ADP-LDmanHep (module M00064, partly present):
1. Sedoheptulose 7-phosphate <=> D-glycero-beta-D-manno-Heptose 7-phosphate (R05645, EC 5.3.1.28). Catalysed by D-sedoheptulose 7-phosphate isomerase: N7E01_10820.
2. D-glycero-beta-D-manno-Heptose 7-phosphate => D-glycero-beta-D-manno-Heptose 1,7-bisphosphate. ATP + D-glycero-beta-D-manno-Heptose 7-phosphate <=> ADP + D-glycero-beta-D-manno-Heptose 1,7-bisphosphate (R05646, EC 2.7.1.167). Catalysed by D-glycero-beta-D-manno-heptose-7-phosphate kinase: rfaE1 (N7E01_15490).
3. D-glycero-beta-D-manno-Heptose 1,7-bisphosphate => D-glycero-beta-D-manno-Heptose 1-phosphate. D-glycero-beta-D-manno-Heptose 1,7-bisphosphate + H2O <=> D-glycero-beta-D-manno-Heptose 1-phosphate + Orthophosphate (R05647, EC 3.1.3.82). Catalysed by D-glycero-D-manno-heptose 1,7-bisphosphate phosphatase: gmhB (N7E01_03040).
4. D-glycero-beta-D-manno-Heptose 1-phosphate => ADP-D-glycero-beta-D-manno-heptose. Reaction R05644.
5. ADP-D-glycero-beta-D-manno-heptose <=> ADP-L-glycero-beta-D-manno-heptose (R05176, EC 5.1.3.20). Catalysed by ADP-L-glycero-D-manno-heptose 6-epimerase: rfaD (N7E01_15495).

GDP-D-Rha4N biosynthesis, Fru-6P => GDP-D-Rha4N (module M01006, partly present):
1. D-Fructose 6-phosphate <=> D-Mannose 6-phosphate. D-Mannose 6-phosphate <=> D-Fructose 6-phosphate (R00772, EC 5.3.1.8). Catalysed by mannose-1-phosphate guanylyltransferase / mannose-6-phosphate isomerase: N7E01_04575.
2. D-Mannose 6-phosphate => D-Mannose 1-phosphate. Reaction R01818.
3. D-Mannose 1-phosphate => GDP-mannose. GTP + D-Mannose 1-phosphate <=> Diphosphate + GDP-mannose (R00885, EC 2.7.7.13). Catalysed by mannose-1-phosphate guanylyltransferase / mannose-6-phosphate isomerase: N7E01_04575.
4. GDP-mannose => GDP-4-dehydro-6-deoxy-D-mannose. GDP-mannose <=> GDP-4-dehydro-6-deoxy-D-mannose + H2O (R00888, EC 4.2.1.47). Catalysed by GDPmannose 4,6-dehydratase: gmd (N7E01_07560).
5. GDP-4-dehydro-6-deoxy-D-mannose => GDP-4-amino-4,6-dideoxy-alpha-D-mannose. Reaction R10460.

CMP-KDO biosynthesis, ribulose-5P => CMP-KDO (module M00063, partly present):
1. D-Ribulose 5-phosphate => D-Arabinose 5-phosphate. Reaction R01530.
2. D-Arabinose 5-phosphate => 3-Deoxy-D-manno-octulosonate 8-phosphate. 3-Deoxy-D-manno-octulosonate 8-phosphate + Orthophosphate <=> Phosphoenolpyruvate + D-Arabinose 5-phosphate + H2O (R03254, EC 2.5.1.55). Catalysed by 2-dehydro-3-deoxyphosphooctonate aldolase (KDO 8-P synthase): kdsA (N7E01_13810).
3. 3-Deoxy-D-manno-octulosonate 8-phosphate => 3-Deoxy-D-manno-octulosonate. Reaction R03350.
4. 3-Deoxy-D-manno-octulosonate => CMP-3-deoxy-D-manno-octulosonate. CTP + 3-Deoxy-D-manno-octulosonate <=> Diphosphate + CMP-3-deoxy-D-manno-octulosonate (R03351, EC 2.7.7.38). Catalysed by 3-deoxy-manno-octulosonate cytidylyltransferase (CMP-KDO synthetase): kdsB (N7E01_16235).

GDP-DDmanHep biosynthesis, sedoheptulose-7P => GDP-DDmanHep (module M01028, partly present):
1. Sedoheptulose 7-phosphate <=> D-glycero-alpha-D-manno-Heptose 7-phosphate (R09769, EC 5.3.1.28). Catalysed by D-sedoheptulose 7-phosphate isomerase: N7E01_10820.
2. D-glycero-alpha-D-manno-Heptose 7-phosphate => D-glycero-alpha-D-manno-Heptose 1,7-bisphosphate. Reaction R09770.
3. D-glycero-alpha-D-manno-Heptose 1,7-bisphosphate => D-glycero-alpha-D-manno-Heptose 1-phosphate. D-glycero-alpha-D-manno-Heptose 1,7-bisphosphate + H2O <=> D-glycero-alpha-D-manno-Heptose 1-phosphate + Orthophosphate (R09771, EC 3.1.3.83). Catalysed by D-glycero-D-manno-heptose 1,7-bisphosphate phosphatase: gmhB.
4. D-glycero-alpha-D-manno-Heptose 1-phosphate => GDP-D-glycero-alpha-D-manno-heptose. Reaction R09772.

Further reactions:
D-Glucose 1-phosphate => dTDP-glucose. dTTP + D-Glucose 1-phosphate <=> Diphosphate + dTDP-glucose (R02328, EC 2.7.7.24). Catalysed by glucose-1-phosphate thymidylyltransferase: rfbA (N7E01_07570).
dTDP-4-dehydro-beta-L-rhamnose => dTDP-L-rhamnose. dTDP-L-rhamnose + NADP+ <=> dTDP-4-dehydro-beta-L-rhamnose + NADPH + H+ (R02777, EC 1.1.1.133). Catalysed by dTDP-4-dehydrorhamnose reductase: rfbD (N7E01_07575).
N-Acetylmuramic acid 6-phosphate => N-Acetylmuramate. N-Acetylmuramic acid 6-phosphate + H2O <=> N-Acetylmuramate + Orthophosphate (R11785, EC 3.1.3.105). Catalysed by N-acetyl-D-muramate 6-phosphate phosphatase: gph (N7E01_15425).
D-Glucose 1-phosphate => UDP-glucose. UTP + D-Glucose 1-phosphate <=> Diphosphate + UDP-glucose (R00289, EC 2.7.7.9). Catalysed by UTP--glucose-1-phosphate uridylyltransferase: galU (N7E01_10330).

Modules complete in this genome:
UDP-GlcNAc biosynthesis, prokaryotes, Fru-6P => UDP-GlcNAc (M00909)
UDP-MurNAc biosynthesis, Fru-6P => UDP-MurNAc (M00995)
UDP-GalNAcA biosynthesis, UDP-GlcNAc => UDP-GalNAcA (M01036)
GDP-6-deoxy-Tal biosynthesis, GDP-Man => GDP-6-deoxy-Tal (M01019)
